One subsystem of iCN718 strain model 470.775, a genome-scale metabolic model of Acinetobacter baumannii strain 470.775: 3 reactions and 6 genes.

1. L-glutamate transport via ABC system, EC 3.6.3.21
   ATP C10H12N5O13P3 [cytosol] + L-Glutamate [extracellular space] + H2O [cytosol] -> ADP C10H12N5O10P2 [cytosol] + L-Glutamate [cytosol] + H+ [cytosol] + Phosphate [cytosol]
   Genes: artP [ABAYE2158] and ABAYE2160 and ABAYE2161 and ABAYE2159

2. Intracellular transport
   L-Glutamate [cytosol] -> L-Glutamate [endoplasmic reticulum]

3. Na+/glutamate symport
   L-Glutamate [extracellular space] + Sodium [extracellular space] -> L-Glutamate [cytosol] + Sodium [cytosol]
   Genes: ABAYE1309 or ABAYE2187

Genes: artP, ABAYE2160, ABAYE2161, ABAYE2159, ABAYE1309, ABAYE2187

Subsystem: GLU transport